KBase model GCF_000828635.1: Glycine, serine and threonine metabolism
Organism: Sulfuritalea hydrogenivorans sk43H
19 reactions and 22 genes.
The model file names no subsystems; reactions are grouped by the subsystem or pathway that their identifiers have in BiGG, VMH, KEGG or MetaCyc, so a group may be only a fragment of its pathway.

- ATP + L-Aspartate <-> ADP + 4-Phospho-L-aspartate in the cytosol. ATP:L-aspartate 4-phosphotransferase (EC 2.7.2.4), encoded by SUTH_RS11835.
- NADPH + H+ + 4-Phospho-L-aspartate -> NADP + Phosphate + L-Aspartate4-semialdehyde in the cytosol. L-Aspartate-4-semialdehyde:NADP+ oxidoreductase (phosphorylating) (EC 1.2.1.11), encoded by SUTH_RS06445.
- NAD + L-Homoserine <-> NADH + H+ + L-Aspartate4-semialdehyde in the cytosol. L-Homoserine:NAD+ oxidoreductase (EC 1.1.1.3), encoded by SUTH_RS07530.
- NADP + L-Homoserine <-> NADPH + H+ + L-Aspartate4-semialdehyde in the cytosol. L-Homoserine:NADP+ oxidoreductase (EC 1.1.1.3), encoded by SUTH_RS07530.
- NADP + Glycerate <-> NADPH + H+ + Hydroxypyruvate in the cytosol. D-Glycerate:NADP+ 2-oxidoreductase (EC 1.1.1.79, 1.1.1.81), encoded by SUTH_RS14420 and SUTH_RS11140.
- Pyruvate + L-Serine <-> L-Alanine + Hydroxypyruvate in the cytosol. L-Serine:pyruvate aminotransferase (EC 2.6.1.51), encoded by SUTH_RS17520.
- NAD + Glycerate <-> NADH + H+ + Hydroxypyruvate in the cytosol. D-Glycerate:NAD+ 2-oxidoreductase (EC 1.1.1.26, 1.1.1.29, 1.1.1.81), encoded by SUTH_RS14420 and SUTH_RS11140.
- ATP + L-Homoserine <-> ADP + H+ + O-Phospho-L-homoserine in the cytosol. ATP:L-homoserine O-phosphotransferase (EC 2.7.1.39), encoded by SUTH_RS01615.
- H2O + O-Phospho-L-homoserine -> Phosphate + L-Threonine in the cytosol. O-phospho-L-homoserine phosphate-lyase (adding water;L-threonine-forming) (EC 4.2.3.1, 4.2.99.2), encoded by SUTH_RS07545.
- L-Threonine -> NH3 + 2-Oxobutyrate in the cytosol. L-threonine ammonia-lyase (2-oxobutanoate-forming) (EC 4.3.1.19), encoded by SUTH_RS17910.
- H2O + phosphoserine -> Phosphate + L-Serine in the cytosol. O-phospho-L-serine phosphohydrolase (EC 3.1.3.3), encoded by SUTH_RS01615 and SUTH_RS13295.
- H2O + Glycine + 5-10-Methylenetetrahydrofolate <-> L-Serine + Tetrahydrofolate in the cytosol. 5,10-Methylenetetrahydrofolate:glycine hydroxymethyltransferase (EC 2.1.2.1), encoded by SUTH_RS03505.
- L-Serine + Indoleglycerol phosphate -> H2O + L-Tryptophan + Glyceraldehyde3-phosphate in the cytosol. L-serine hydro-lyase [adding 1-C-(indol-3-yl)glycerol 3-phosphate; L-tryptophan and glyceraldehyde-3-phosphate-forming] (EC 4.2.1.20), encoded by SUTH_RS06470 and SUTH_RS06475.
- Tetrahydrofolate + S-Aminomethyldihydrolipoylprotein -> NH3 + 5-10-Methylenetetrahydrofolate + Dihydrolipolprotein in the cytosol. S-aminomethyldihydrolipoylprotein:(6S)-tetrahydrofolate aminomethyltransferase (ammonia-forming) (EC 2.1.2.10), encoded by SUTH_RS05990 and SUTH_RS05995.
- NAD + Dihydrolipolprotein <-> NADH + H+ + Lipoylprotein in the cytosol. dihydrolipoylprotein:NAD+ oxidoreductase (EC 1.8.1.4), encoded by (SUTH_RS05990 and SUTH_RS05985) or SUTH_RS05990.
- Glycine + H+ + Lipoylprotein -> CO2 + S-Aminomethyldihydrolipoylprotein in the cytosol. glycine:lipoylprotein oxidoreductase (decarboxylating and acceptor-aminomethylating) (EC 1.4.4.2), encoded by SUTH_RS05985.
- NAD + 3-Phosphoglycerate <-> NADH + H+ + 3-Phosphonooxypyruvate in the cytosol. 3-Phospho-D-glycerate:NAD+ 2-oxidoreductase (EC 1.1.1.95), encoded by SUTH_RS09885 and SUTH_RS16735.
- 2-Oxoglutarate + phosphoserine <-> L-Glutamate + 3-Phosphonooxypyruvate in the cytosol. 3-Phosphoserine:2-oxoglutarate aminotransferase (EC 2.6.1.52), encoded by SUTH_RS09890.
- NAD + Choline <-> NADH + H+ + Betaine aldehyde in the cytosol. choline dehydrogenase (EC 1.1.1.1), encoded by SUTH_RS12550 and SUTH_RS02540 and SUTH_RS13000.

Genes: SUTH_RS05990, SUTH_RS05985, SUTH_RS11835, SUTH_RS03505, SUTH_RS07530, SUTH_RS06445, SUTH_RS17910, SUTH_RS14420, SUTH_RS11140, SUTH_RS17520, SUTH_RS01615, SUTH_RS13295, SUTH_RS07545, SUTH_RS09885, SUTH_RS16735, SUTH_RS05995, SUTH_RS12550, SUTH_RS02540, SUTH_RS13000, SUTH_RS06470, SUTH_RS06475, SUTH_RS09890